Ethylbenzene degradation in Thiocystis violascens (strain ATCC 17096 / DSM 198 / 6111)
Subsystem of Path2Models BMID000000142842, a genome-scale metabolic model of Thiocystis violascens (strain ATCC 17096 / DSM 198 / 6111). It holds 1 reaction and 1 gene.
The model assigns no subsystems; reactions are grouped by the KEGG pathway of their KEGG reaction, so a group may be only a fragment of its pathway. Arrows are two-way because the pipeline did not curate directions.

reaction | equation | compartment | EC | gene rule | PMID
R05440 | H(+) + NADH(2-) + ethylbenzene + dioxygen <-> cis-1,2-dihydro-3-ethylcatechol + NAD(+) | intracellular | 1.14.12.- | Thivi_0845 | -